A KEGG organism pathway
Organism: Alteromonas sp. B31-7 (Prokaryotes > Bacteria > other Gammaproteobacteria > Alteromonas)
Genes are placed on KEGG's reference pathway by orthology. The organism may not use every step.
Only part of this genome's gene assignments is listed here.

## Reaction sequence 1 (genes listed for only part of it)
(1) 5-Phospho-alpha-D-ribose 1-diphosphate <=> 1-(5-Phospho-D-ribosyl)-ATP. Reaction R01071.
(2) 1-(5-Phospho-D-ribosyl)-ATP => Phosphoribosyl-AMP. Reaction R04035.
(3) Phosphoribosyl-AMP => 5-(5-Phospho-D-ribosylaminoformimino)-1-(5-phosphoribosyl)-imidazole-4-carboxamide. Reaction R04037.
(4) 5-(5-Phospho-D-ribosylaminoformimino)-1-(5-phosphoribosyl)-imidazole-4-carboxamide <=> N-(5'-Phospho-D-1'-ribulosylformimino)-5-amino-1-(5''-phospho-D-ribosyl)-4-imidazolecarboxamide (R04640, EC 5.3.1.16). Catalysed by phosphoribosylformimino-5-aminoimidazole carboxamide ribotide isomerase: hisA (IUA53_06900).
(5) N-(5'-Phospho-D-1'-ribulosylformimino)-5-amino-1-(5''-phospho-D-ribosyl)-4-imidazolecarboxamide => D-erythro-1-(Imidazol-4-yl)glycerol 3-phosphate. N-(5'-Phospho-D-1'-ribulosylformimino)-5-amino-1-(5''-phospho-D-ribosyl)-4-imidazolecarboxamide + L-Glutamine <=> D-erythro-1-(Imidazol-4-yl)glycerol 3-phosphate + 1-(5'-Phosphoribosyl)-5-amino-4-imidazolecarboxamide + L-Glutamate (R04558, EC 4.3.2.10). Catalysed by imidazole glycerol-phosphate synthase subunit HisF: hisF (IUA53_06895); imidazole glycerol-phosphate synthase subunit HisH: hisH (IUA53_06905).
(6) D-erythro-1-(Imidazol-4-yl)glycerol 3-phosphate => 3-(Imidazol-4-yl)-2-oxopropyl phosphate. D-erythro-1-(Imidazol-4-yl)glycerol 3-phosphate <=> 3-(Imidazol-4-yl)-2-oxopropyl phosphate + H2O (R03457, EC 4.2.1.19). Catalysed by imidazoleglycerol-phosphate dehydratase / histidinol-phosphatase: hisB (IUA53_06910).
(7) 3-(Imidazol-4-yl)-2-oxopropyl phosphate <=> L-Histidinol phosphate. Reaction R03243.
(8) L-Histidinol phosphate => L-Histidinol. L-Histidinol phosphate + H2O <=> L-Histidinol + Orthophosphate (R03013, EC 3.1.3.15). Catalysed by imidazoleglycerol-phosphate dehydratase / histidinol-phosphatase: hisB.
(9) L-Histidinol => L-Histidinal. L-Histidinol + NAD+ <=> L-Histidinal + NADH + H+ (R03012, EC 1.1.1.23). Catalysed by histidinol dehydrogenase: hisD (IUA53_06920).
(10) L-Histidinal => L-Histidine. L-Histidinal + H2O + NAD+ <=> L-Histidine + NADH + H+ (R01163, EC 1.1.1.23). Catalysed by histidinol dehydrogenase: hisD.

## Further reactions
- N-Formyl-L-aspartate => L-Aspartate. N-Formyl-L-aspartate + H2O <=> Formate + L-Aspartate (R00526, EC 3.5.1.15). Catalysed by aspartoacylase: IUA53_04900.

The pathway described above: Histidine metabolism - Alteromonas sp. B31-7
KEGG pathway altb00340
Class: Metabolism > Amino acid metabolism
